ecHuman-isozyme (HanhanXioyoge/ECOMAP): Reactions with no subsystem (part 4 of 103)
Organism: Homo sapiens
23914 reactions and 2328 genes.

469. glycerol:NADP+ oxidoreductase, EC 1.1.1.1, 1.1.1.2, 1.1.1.21, 1.1.1.72
   glyceraldehyde + H+ + NADPH → glycerol + NADP+  (cytosol)
   Genes: ADH4

470. MAR01079, EC 3.5.1.99
   arachidonate + glycerol + 5 H+ → 2 H2O + noladin-ether  (cytosol)
   Genes: FAAH

471. (reversible), EC 3.1.-.-
   glycerol + H+ + prostaglandin E2 → H2O + prostaglandin-PGE2-glyceryl ester  (cytosol)

472. MAR01341, EC 3.1.-.-
   H2O + prostaglandin-PGE2-glyceryl ester → glycerol + H+ + prostaglandin E2  (cytosol)

473. (reversible), EC 3.1.-.-
   glycerol + H+ + prostaglandin E2 → H2O + prostaglandin-PGE2-1-glyceryl ester  (cytosol)

474. MAR00036
   (11R)-HPETE [cytosol] + (13E)-11alpha-hydroxy-9,15-dioxoprost-13-enoate [cytosol] + (13E)-tetranor-16-carboxy-LTE4 [peroxisome] + (18R)-HEPE [cytosol] + 10,11-dihydro-12R-hydroxy-LTC4 [cytosol] + 10,11-dihydro-12R-hydroxy-LTC4 [mitochondria] + 10,11-dihydro-12R-hydroxy-LTC4 [peroxisome] + 10-HETE [cytosol] + 10-HETE [endoplasmic reticulum] + 10-hydroxy-octadec-(12Z)-enoate-9-beta-D-glucuronide [cytosol] + 10-hydroxy-octadec-(12Z)-enoate-9-beta-D-glucuronide [endoplasmic reticulum] + 11,12,15-THETA [cytosol] + 11,12-DHET [cytosol] + 11,12-dihydroxy-(5E,7E,9E,14Z)-eicosatetraenoate [cytosol] + 11,14,15-THETA [cytosol] + 11,15-cyclo-8,12,14-trihydroxy-(5Z,9E)-eicosadienoic acid [cytosol] + 11beta-hydroxyandrost-4-ene-3,17-dione [cytosol] + 11beta-hydroxyandrost-4-ene-3,17-dione [mitochondria] + 11beta-hydroxyandrost-4-ene-3,17-dione [endoplasmic reticulum] + 11-dehydro-thromboxane B2 [cytosol] + 11-HETE [cytosol] + 11-HpODE [cytosol] + 11-trans-LTE4 [cytosol] + 12(R)-HPETE [cytosol] + 12(S)-HHT [cytosol] + 12,20-diHETE [cytosol] + 12,20-diHETE [endoplasmic reticulum] + 12,20-dioxo-LTB4 [cytosol] + 12-epi-LTB4 [cytosol] + 12-hetre [cytosol] + 12-hydroperoxyeicosatetraenoate-glyceryl-ester [cytosol] + 12-hydroxy-13-O-D-glucuronoside-octadec-(9Z)-enoate [cytosol] + 12-hydroxy-13-O-D-glucuronoside-octadec-(9Z)-enoate [endoplasmic reticulum] + 12-hydroxy-arachidonate [endoplasmic reticulum] + 12-O-D-glucuronoside-13-hydroxyoctadec-(9Z)-enoate [cytosol] + 12-O-D-glucuronoside-13-hydroxyoctadec-(9Z)-enoate [endoplasmic reticulum] + 12-oxo-10,11-dihydro-20-COOH-LTB4 [cytosol] + 12-oxo-10,11-dihydro-20-COOH-LTB4 [endoplasmic reticulum] + 12-oxo-c-LTB3 [endoplasmic reticulum] + 12-oxoETE [cytosol] + 13(S)-HODE [cytosol] + 13,14-dihydro-15-keto-PGD2 [cytosol] + 13,14-dihydro-lipoxin A4 [cytosol] + 13-cis-retinoyl-beta-D-glucuronide [endoplasmic reticulum] + 13-HETE [cytosol] + 14,15-DHET [cytosol] + 14,15-EET [endoplasmic reticulum] + 15(S)-HEPE [cytosol] + 15(S)-HETrE [cytosol] + 15-deoxy-delta-12,14-PGD2 [cytosol] + 15-deoxy-delta-12,14-PGJ2 [cytosol] + 15-deoxy-PGD2 [cytosol] + 15-epi-lipoxin A4 [cytosol] + 15-epi-lipoxin A4 [endoplasmic reticulum] + 15-epi-lipoxin A4 [peroxisome] + 15-epi-lipoxin A5 [cytosol] + 15-epi-lipoxin A5 [endoplasmic reticulum] + 15-epi-lipoxin A5 [peroxisome] + 15-epi-lipoxin B4 [cytosol] + 15-epi-lipoxin B4 [endoplasmic reticulum] + 15-epi-lipoxin B4 [peroxisome] + 15-epi-lipoxin B5 [cytosol] + 15-epi-lipoxin B5 [endoplasmic reticulum] + 15-epi-lipoxin B5 [peroxisome] + 15-keto-prostaglandin F2alpha [cytosol] + 15-oxo-prostaglandin E2-glyceryl ester [cytosol] + 16(R)-HETE [cytosol] + 16,18-oxo-18-CoA-dinor-LTE4 [peroxisome] + 17-HETE [cytosol] + 18-COOH-LTB4 [mitochondria] + 18-COOH-LTE4 [peroxisome] + 18-HETE [cytosol] + 18-hydroxy-arachidonate [endoplasmic reticulum] + 19(S)-HETE [cytosol] + 20-hydroxy-5S-HETE [cytosol] + 20-hydroxy-LTB5 [cytosol] + 20-hydroxy-LTB5 [endoplasmic reticulum] + 20-OH-hepoxilin A3 [cytosol] + 20-OH-hepoxilin A3 [endoplasmic reticulum] + 20-trihydroxy-LTB4 [cytosol] + 3(S),10(R)-OH-octadeca-6-trans-4,12-cis-trienoate [mitochondria] + 3(S),10(R)-OH-octadeca-6-trans-4,12-cis-trienoate [peroxisome] + 5(S),6(S)-epoxy-15(R)-HEPE [nucleus] + 5(S)-HEPE [peroxisome] + 5(S)-HpEPE [nucleus] + 5,12,18R-TriHEPE [cytosol] + 5,12,20-TriHETE [cytosol] + 5,12-dihydroxy-(6E)-LTB5 [cytosol] + 5,15-DiHETE [cytosol] + 5,6-DHET [cytosol] + 5,6-EET [endoplasmic reticulum] + 5,6-epoxy-(8Z)-tetradecenoic acid [cytosol] + 5-oxo-12(R)-hydroxy-eicosa-(8E,10E,14Z)-trienoyl-CoA [cytosol] + 5-oxo-12(R)-hydroxy-eicosa-(8E,10E,14Z)-trienoyl-CoA [endoplasmic reticulum] + 5-oxo-12(S)-hydroxy-eicosa-(8E,10E,14Z)-trienoyl-CoA [cytosol] + 5-oxo-12(S)-hydroxy-eicosa-(8E,10E,14Z)-trienoyl-CoA [endoplasmic reticulum] + 6,7-dihydro-12-epi-LTB4 [cytosol] + 6,7-dihydro-12-epi-LTB4 [mitochondria] + 6,7-dihydro-12-epi-LTB4 [peroxisome] + 6,7-dihydro-LTB4 [cytosol] + 6,7-dihydro-LTB4 [mitochondria] + 6,7-dihydro-LTB4 [endoplasmic reticulum] + 6,7-dihydro-LTB4 [peroxisome] + 6-oxo-prostaglandin E1 [cytosol] + 6-oxo-prostaglandin F1alpha [endoplasmic reticulum] + 6-trans-12-epi-LTB4 [cytosol] + 6-trans-12-epi-LTB4 [mitochondria] + 6-trans-12-epi-LTB4 [peroxisome] + 6-trans-LTB4 [cytosol] + 6-trans-LTB4 [mitochondria] + 6-trans-LTB4 [peroxisome] + 7-HETE [cytosol] + 8(S)-HETE [cytosol] + 8,9-DHET [cytosol] + 8,9-EET [endoplasmic reticulum] + 8,9-epoxy-(5Z)-tetradecenoic acid [cytosol] + 8-HETE [cytosol] + 9-HETE [cytosol] + hepoxilin A3-c [cytosol] + hepoxilin A3-c [peroxisome] + leukotriene D5 [cytosol] + lipoxin A4 [nucleus] + lipoxin A4 [endoplasmic reticulum] + lipoxin A4 [peroxisome] + lipoxin B4 [endoplasmic reticulum] + lipoxin B4 [peroxisome] + malonic-dialdehyde [cytosol] + N-acetyl-LTE4 [cytosol] + N-acetyl-LTE4 [nucleus] + omega-carboxy-trinor-LTB4 [mitochondria] + omega-carboxy-trinor-LTB4 [peroxisome] + prostaglandin E2 [endoplasmic reticulum] + prostaglandin E3 [nucleus] + prostaglandin H1 [endoplasmic reticulum] + prostaglandin J2 [endoplasmic reticulum] + prostaglandin-PGB2-glyceryl ester [cytosol] + prostaglandin-PGE2-1-glyceryl ester [cytosol] + prostaglandin-PGE2-3-glyceryl ester [cytosol] + S-(11-hydroxy-9-deoxy-delta12-PGD2)-glutathione [cytosol] + S-(11-OH-9-deoxy-delta9,12-PGD2)-glutathione [cytosol] + S-(PGA1)-glutathione [cytosol] + S-(PGA2)-glutathione [cytosol] + S-(PGJ2)-glutathione [cytosol] + trioxilin A3 [cytosol] + trioxilin A3 [endoplasmic reticulum] + trioxilin A3 [peroxisome] + trioxilin B3 [cytosol] → arachidonate derivatives [extracellular]

475. MAR01342, EC 3.1.-.-
   H2O + prostaglandin-PGE2-1-glyceryl ester → glycerol + H+ + prostaglandin E2  (cytosol)

476. (reversible), EC 3.1.-.-
   glycerol + H+ + prostaglandin E2 → H2O + prostaglandin-PGE2-3-glyceryl ester  (cytosol)

477. MAR01343, EC 3.1.-.-
   H2O + prostaglandin-PGE2-3-glyceryl ester → glycerol + H+ + prostaglandin E2  (cytosol)

478. (reversible), EC 3.5.1.99
   arachidonate + glycerol + H+ → 2-arachidonoylglycerol + H2O  (cytosol)
   Genes: FAAH

479. MAR01347, EC 3.5.1.99
   2-arachidonoylglycerol + H2O → arachidonate + glycerol + H+  (cytosol)
   Genes: FAAH

480. Arachidonate:CoA ligase (AMP-forming), EC 6.2.1.3
   arachidonate + ATP + CoA → AMP + arachidonyl-CoA + PPi  (cytosol)
   Genes: ACSL4

481. Arachidonyl-CoA hydrolase, EC 3.1.2.2
   arachidonyl-CoA + H2O → arachidonate + CoA + H+  (cytosol)
   Genes: ACOT1

482. Arachidonate:CoA ligase (AMP-forming), EC 6.2.1.3
   arachidonate + ATP + CoA → AMP + arachidonyl-CoA + PPi  (cytosol)
   Genes: ACSBG1

483. Arachidonyl-CoA hydrolase, EC 3.1.2.2
   arachidonyl-CoA + H2O → arachidonate + CoA + H+  (cytosol)
   Genes: ACOT7

484. Arachidonate:CoA ligase (AMP-forming), EC 6.2.1.3
   arachidonate + ATP + CoA → AMP + arachidonyl-CoA + PPi  (cytosol)
   Genes: ACSL3

485. Arachidonyl-CoA hydrolase, EC 3.1.2.2
   arachidonyl-CoA + H2O → arachidonate + CoA + H+  (cytosol)
   Genes: BAAT

486. Arachidonate:CoA ligase (AMP-forming), EC 6.2.1.3
   arachidonate + ATP + CoA → AMP + arachidonyl-CoA + PPi  (cytosol)
   Genes: ACSBG2

487. Arachidonyl-CoA hydrolase, EC 3.1.2.2
   arachidonyl-CoA + H2O → arachidonate + CoA + H+  (cytosol)
   Genes: ACOT13

488. Arachidonate:CoA ligase (AMP-forming), EC 6.2.1.3
   arachidonate + ATP + CoA → AMP + arachidonyl-CoA + PPi  (cytosol)
   Genes: SLC27A2

489. Arachidonyl-CoA hydrolase, EC 3.1.2.2
   arachidonyl-CoA + H2O → arachidonate + CoA + H+  (cytosol)
   Genes: THEM4

490. Arachidonate:CoA ligase (AMP-forming), EC 6.2.1.3
   arachidonate + ATP + CoA → AMP + arachidonyl-CoA + PPi  (cytosol)
   Genes: ACSL1

491. MAR00537_EXP_1, EC 2.3.1.15
   arachidonyl-CoA + sn-glycerol-3-phosphate → 1-acylglycerol-3P-arach + CoA  (cytosol)
   Genes: GPAM

492. MAR00537_EXP_2, EC 2.3.1.15
   arachidonyl-CoA + sn-glycerol-3-phosphate → 1-acylglycerol-3P-arach + CoA  (cytosol)
   Genes: GPAT3

493. MAR00537_EXP_3, EC 2.3.1.15
   arachidonyl-CoA + sn-glycerol-3-phosphate → 1-acylglycerol-3P-arach + CoA  (cytosol)
   Genes: GPAT4

494. MAR00537_EXP_4, EC 2.3.1.15
   arachidonyl-CoA + sn-glycerol-3-phosphate → 1-acylglycerol-3P-arach + CoA  (cytosol)
   Genes: GPAT2

495. Fatty-Acyl Coenzyme A Elongation (N-C20:4CoA), EC 2.3.1.86
   arachidonyl-CoA + 5 H+ + malonyl-CoA + 4 NADPH + O2 → (7Z,10Z,13Z,16Z)-docosatetraenoyl-CoA + CO2 + CoA + 3 H2O + 4 NADP+  (cytosol)
   Genes: ELOVL5

496. (7Z,10Z,13Z,16Z)-docosatetraenoyl-CoA hydrolase, EC 3.1.2.2
   (7Z,10Z,13Z,16Z)-docosatetraenoyl-CoA + H2O → adrenic acid + CoA + H+  (cytosol)
   Genes: BAAT

497. MAR00413_EXP_1, EC 6.2.1.3
   adrenic acid + ATP + CoA → (7Z,10Z,13Z,16Z)-docosatetraenoyl-CoA + AMP + PPi  (cytosol)
   Genes: ACSL4

498. (7Z,10Z,13Z,16Z)-docosatetraenoyl-CoA hydrolase, EC 3.1.2.2
   (7Z,10Z,13Z,16Z)-docosatetraenoyl-CoA + H2O → adrenic acid + CoA + H+  (cytosol)
   Genes: ACOT6

499. MAR00413_EXP_2, EC 6.2.1.3
   adrenic acid + ATP + CoA → (7Z,10Z,13Z,16Z)-docosatetraenoyl-CoA + AMP + PPi  (cytosol)
   Genes: ACSBG1

500. MAR00538_EXP_1, EC 2.3.1.15
   (7Z,10Z,13Z,16Z)-docosatetraenoyl-CoA + sn-glycerol-3-phosphate → 1-acylglycerol-3P-7,10,13,16-docosa + CoA  (cytosol)
   Genes: GPAM

501. MAR00538_EXP_2, EC 2.3.1.15
   (7Z,10Z,13Z,16Z)-docosatetraenoyl-CoA + sn-glycerol-3-phosphate → 1-acylglycerol-3P-7,10,13,16-docosa + CoA  (cytosol)
   Genes: GPAT3

502. MAR00538_EXP_3, EC 2.3.1.15
   (7Z,10Z,13Z,16Z)-docosatetraenoyl-CoA + sn-glycerol-3-phosphate → 1-acylglycerol-3P-7,10,13,16-docosa + CoA  (cytosol)
   Genes: GPAT4

503. MAR00538_EXP_4, EC 2.3.1.15
   (7Z,10Z,13Z,16Z)-docosatetraenoyl-CoA + sn-glycerol-3-phosphate → 1-acylglycerol-3P-7,10,13,16-docosa + CoA  (cytosol)
   Genes: GPAT2

504. MAR02393
   (7Z,10Z,13Z,16Z)-docosatetraenoyl-CoA + H+ + NADPH + O2 → (4Z,7Z,10Z,13Z,16Z)-docosapentaenoyl-CoA + 2 H2O + NADP+  (cytosol)

505. (4Z,7Z,10Z,13Z,16Z)-docosapentaenoyl-CoA hydrolase, EC 3.1.2.2
   (4Z,7Z,10Z,13Z,16Z)-docosapentaenoyl-CoA + H2O → (4Z,7Z,10Z,13Z,16Z)-DPA + CoA + H+  (cytosol)
   Genes: BAAT

506. MAR00425_EXP_1, EC 6.2.1.3
   (4Z,7Z,10Z,13Z,16Z)-DPA + ATP + CoA → (4Z,7Z,10Z,13Z,16Z)-docosapentaenoyl-CoA + AMP + PPi  (cytosol)
   Genes: ACSL4

507. (4Z,7Z,10Z,13Z,16Z)-docosapentaenoyl-CoA hydrolase, EC 3.1.2.2
   (4Z,7Z,10Z,13Z,16Z)-docosapentaenoyl-CoA + H2O → (4Z,7Z,10Z,13Z,16Z)-DPA + CoA + H+  (cytosol)
   Genes: ACOT6

508. MAR00425_EXP_2, EC 6.2.1.3
   (4Z,7Z,10Z,13Z,16Z)-DPA + ATP + CoA → (4Z,7Z,10Z,13Z,16Z)-docosapentaenoyl-CoA + AMP + PPi  (cytosol)
   Genes: ACSBG1

509. MAR00541_EXP_1, EC 2.3.1.15
   (4Z,7Z,10Z,13Z,16Z)-docosapentaenoyl-CoA + sn-glycerol-3-phosphate → 1-acylglycerol-3P-4,7,10,13,16-docosa + CoA  (cytosol)
   Genes: GPAM

510. MAR00541_EXP_2, EC 2.3.1.15
   (4Z,7Z,10Z,13Z,16Z)-docosapentaenoyl-CoA + sn-glycerol-3-phosphate → 1-acylglycerol-3P-4,7,10,13,16-docosa + CoA  (cytosol)
   Genes: GPAT3

511. MAR00541_EXP_3, EC 2.3.1.15
   (4Z,7Z,10Z,13Z,16Z)-docosapentaenoyl-CoA + sn-glycerol-3-phosphate → 1-acylglycerol-3P-4,7,10,13,16-docosa + CoA  (cytosol)
   Genes: GPAT4

512. MAR00541_EXP_4, EC 2.3.1.15
   (4Z,7Z,10Z,13Z,16Z)-docosapentaenoyl-CoA + sn-glycerol-3-phosphate → 1-acylglycerol-3P-4,7,10,13,16-docosa + CoA  (cytosol)
   Genes: GPAT2

513. MAR02762_EXP_1, EC 2.3.1.21
   (4Z,7Z,10Z,13Z,16Z)-docosapentaenoyl-CoA + L-carnitine → (4Z,7Z,10Z,13Z,16Z)-docosapentaenoylcarnitine + CoA  (cytosol)
   Genes: CPT1A

514. (reversible), EC 2.3.1.21
   (4Z,7Z,10Z,13Z,16Z)-docosapentaenoylcarnitine + CoA → (4Z,7Z,10Z,13Z,16Z)-docosapentaenoyl-CoA + L-carnitine  (cytosol)
   Genes: CPT1A

515. MAR02762_EXP_2, EC 2.3.1.21
   (4Z,7Z,10Z,13Z,16Z)-docosapentaenoyl-CoA + L-carnitine → (4Z,7Z,10Z,13Z,16Z)-docosapentaenoylcarnitine + CoA  (cytosol)
   Genes: CPT1C

516. (reversible), EC 2.3.1.21
   (4Z,7Z,10Z,13Z,16Z)-docosapentaenoylcarnitine + CoA → (4Z,7Z,10Z,13Z,16Z)-docosapentaenoyl-CoA + L-carnitine  (cytosol)
   Genes: CPT1C

517. MAR02762_EXP_3, EC 2.3.1.21
   (4Z,7Z,10Z,13Z,16Z)-docosapentaenoyl-CoA + L-carnitine → (4Z,7Z,10Z,13Z,16Z)-docosapentaenoylcarnitine + CoA  (cytosol)
   Genes: CPT1B

518. (reversible), EC 2.3.1.21
   (4Z,7Z,10Z,13Z,16Z)-docosapentaenoylcarnitine + CoA → (4Z,7Z,10Z,13Z,16Z)-docosapentaenoyl-CoA + L-carnitine  (cytosol)
   Genes: CPT1B

519. Carnitine O-Palmitoyltransferase, EC 2.3.1.21
   (2E)-octadecenoyl-CoA + L-carnitine → (9E)-octadecenoylcarnitine + CoA  (cytosol)
   Genes: CPT1C

520. Carnitine O-Palmitoyltransferase (reversible), EC 2.3.1.21
   (9E)-octadecenoylcarnitine + CoA → (2E)-octadecenoyl-CoA + L-carnitine  (cytosol)
   Genes: CPT1C

521. Carnitine O-Palmitoyltransferase, EC 2.3.1.21
   (2E)-octadecenoyl-CoA + L-carnitine → (9E)-octadecenoylcarnitine + CoA  (cytosol)
   Genes: CPT1B

522. Carnitine O-Palmitoyltransferase (reversible), EC 2.3.1.21
   (9E)-octadecenoylcarnitine + CoA → (2E)-octadecenoyl-CoA + L-carnitine  (cytosol)
   Genes: CPT1B

523. octadecanoyl-CoA:NADP+ trans-2-oxidoreductase, EC 1.3.1.93
   (2E)-octadecenoyl-CoA + H+ + NADPH → NADP+ + stearoyl-CoA  (cytosol)
   Genes: TECR

524. Stearoyl Coenzyme A Desaturase (N-C18:0CoA -> N-C18:1CoA), EC 1.14.19.1
   H+ + NADH + O2 + stearoyl-CoA → 2 H2O + NAD+ + oleoyl-CoA  (cytosol)
   Genes: SCD

525. Fatty Acyl Coenzyme A Desaturase (N-C18:1CoA -> N-C18:2CoA), EC 1.14.99.25
   H+ + NADH + O2 + oleoyl-CoA → (6Z,9Z)-octadecadienoyl-CoA + 2 H2O + NAD+  (cytosol)
   Genes: FADS2

526. MAR02361_EXP_2, EC 2.3.1.199
   (6Z,9Z)-octadecadienoyl-CoA + H+ + malonyl-CoA → 3-oxo-eicosadienoyl-CoA + CO2 + CoA  (cytosol)
   Genes: ELOVL1

527. MAR02361_EXP_3, EC 2.3.1.199
   (6Z,9Z)-octadecadienoyl-CoA + H+ + malonyl-CoA → 3-oxo-eicosadienoyl-CoA + CO2 + CoA  (cytosol)
   Genes: ELOVL4

528. MAR02361_EXP_4, EC 2.3.1.199
   (6Z,9Z)-octadecadienoyl-CoA + H+ + malonyl-CoA → 3-oxo-eicosadienoyl-CoA + CO2 + CoA  (cytosol)
   Genes: ELOVL3

529. MAR02361_EXP_5, EC 2.3.1.199
   (6Z,9Z)-octadecadienoyl-CoA + H+ + malonyl-CoA → 3-oxo-eicosadienoyl-CoA + CO2 + CoA  (cytosol)
   Genes: ELOVL7

530. MAR02361_EXP_6, EC 2.3.1.199
   (6Z,9Z)-octadecadienoyl-CoA + H+ + malonyl-CoA → 3-oxo-eicosadienoyl-CoA + CO2 + CoA  (cytosol)
   Genes: ELOVL6

531. MAR02361_EXP_7, EC 2.3.1.199
   (6Z,9Z)-octadecadienoyl-CoA + H+ + malonyl-CoA → 3-oxo-eicosadienoyl-CoA + CO2 + CoA  (cytosol)
   Genes: ELOVL2

532. MAR02672_EXP_1, EC 2.3.1.21
   (6Z,9Z)-octadecadienoyl-CoA + L-carnitine → (6Z,9Z)-octadecadienoylcarnitine + CoA  (cytosol)
   Genes: CPT1A

533. (reversible), EC 2.3.1.21
   (6Z,9Z)-octadecadienoylcarnitine + CoA → (6Z,9Z)-octadecadienoyl-CoA + L-carnitine  (cytosol)
   Genes: CPT1A

534. MAR02672_EXP_2, EC 2.3.1.21
   (6Z,9Z)-octadecadienoyl-CoA + L-carnitine → (6Z,9Z)-octadecadienoylcarnitine + CoA  (cytosol)
   Genes: CPT1C

535. (reversible), EC 2.3.1.21
   (6Z,9Z)-octadecadienoylcarnitine + CoA → (6Z,9Z)-octadecadienoyl-CoA + L-carnitine  (cytosol)
   Genes: CPT1C

536. MAR02672_EXP_3, EC 2.3.1.21
   (6Z,9Z)-octadecadienoyl-CoA + L-carnitine → (6Z,9Z)-octadecadienoylcarnitine + CoA  (cytosol)
   Genes: CPT1B

537. (reversible), EC 2.3.1.21
   (6Z,9Z)-octadecadienoylcarnitine + CoA → (6Z,9Z)-octadecadienoyl-CoA + L-carnitine  (cytosol)
   Genes: CPT1B

538. Carnitine O-Palmitoyltransferase, EC 2.3.1.21
   L-carnitine + linolenoyl-CoA → CoA + Alpha-Linolenyl Carnitine  (cytosol)
   Genes: CPT1A

539. Carnitine O-Palmitoyltransferase (reversible), EC 2.3.1.21
   CoA + Alpha-Linolenyl Carnitine → L-carnitine + linolenoyl-CoA  (cytosol)
   Genes: CPT1A

540. Carnitine O-Palmitoyltransferase, EC 2.3.1.21
   L-carnitine + linolenoyl-CoA → CoA + Alpha-Linolenyl Carnitine  (cytosol)
   Genes: CPT1C

541. Carnitine O-Palmitoyltransferase (reversible), EC 2.3.1.21
   CoA + Alpha-Linolenyl Carnitine → L-carnitine + linolenoyl-CoA  (cytosol)
   Genes: CPT1C

542. Carnitine O-Palmitoyltransferase, EC 2.3.1.21
   L-carnitine + linolenoyl-CoA → CoA + Alpha-Linolenyl Carnitine  (cytosol)
   Genes: CPT1B

543. Carnitine O-Palmitoyltransferase (reversible), EC 2.3.1.21
   CoA + Alpha-Linolenyl Carnitine → L-carnitine + linolenoyl-CoA  (cytosol)
   Genes: CPT1B

544. Acetyl-CoA:carnitine O-acetyltransferase (reversible), EC 2.3.1.21
   acetyl-CoA + L-carnitine → CoA + O-acetylcarnitine  (cytosol)
   Genes: CPT1A

545. Acetyl-CoA:carnitine O-acetyltransferase, EC 2.3.1.21
   CoA + O-acetylcarnitine → acetyl-CoA + L-carnitine  (cytosol)
   Genes: CPT1A

546. (reversible), EC 2.3.1.-
   acetyl-CoA + leukotriene E4 → CoA + H+ + N-acetyl-LTE4  (cytosol)
   Genes: ZDHHC6

547. MAR01088_EXP_1, EC 2.3.1.-
   CoA + H+ + N-acetyl-LTE4 → acetyl-CoA + leukotriene E4  (cytosol)
   Genes: ZDHHC6

548. (reversible), EC 2.3.1.-
   acetyl-CoA + leukotriene E4 → CoA + H+ + N-acetyl-LTE4  (cytosol)
   Genes: ZDHHC15

549. MAR01088_EXP_10, EC 2.3.1.-
   CoA + H+ + N-acetyl-LTE4 → acetyl-CoA + leukotriene E4  (cytosol)
   Genes: ZDHHC15

550. (reversible), EC 2.3.1.-
   acetyl-CoA + leukotriene E4 → CoA + H+ + N-acetyl-LTE4  (cytosol)
   Genes: PLA2G15

551. MAR01088_EXP_11, EC 2.3.1.-
   CoA + H+ + N-acetyl-LTE4 → acetyl-CoA + leukotriene E4  (cytosol)
   Genes: PLA2G15

552. (reversible), EC 2.3.1.-
   acetyl-CoA + leukotriene E4 → CoA + H+ + N-acetyl-LTE4  (cytosol)
   Genes: ZDHHC2

553. MAR01088_EXP_12, EC 2.3.1.-
   CoA + H+ + N-acetyl-LTE4 → acetyl-CoA + leukotriene E4  (cytosol)
   Genes: ZDHHC2

554. (reversible), EC 2.3.1.-
   acetyl-CoA + leukotriene E4 → CoA + H+ + N-acetyl-LTE4  (cytosol)
   Genes: YKT6

555. MAR01088_EXP_13, EC 2.3.1.-
   CoA + H+ + N-acetyl-LTE4 → acetyl-CoA + leukotriene E4  (cytosol)
   Genes: YKT6

556. (reversible), EC 2.3.1.-
   acetyl-CoA + leukotriene E4 → CoA + H+ + N-acetyl-LTE4  (cytosol)
   Genes: NAT9

557. MAR01088_EXP_14, EC 2.3.1.-
   CoA + H+ + N-acetyl-LTE4 → acetyl-CoA + leukotriene E4  (cytosol)
   Genes: NAT9

558. (reversible), EC 2.3.1.-
   acetyl-CoA + leukotriene E4 → CoA + H+ + N-acetyl-LTE4  (cytosol)
   Genes: NAA40

559. MAR01088_EXP_15, EC 2.3.1.-
   CoA + H+ + N-acetyl-LTE4 → acetyl-CoA + leukotriene E4  (cytosol)
   Genes: NAA40

560. (reversible), EC 2.3.1.-
   acetyl-CoA + leukotriene E4 → CoA + H+ + N-acetyl-LTE4  (cytosol)
   Genes: LPCAT3

561. MAR01088_EXP_16, EC 2.3.1.-
   CoA + H+ + N-acetyl-LTE4 → acetyl-CoA + leukotriene E4  (cytosol)
   Genes: LPCAT3

562. (reversible), EC 2.3.1.-
   acetyl-CoA + leukotriene E4 → CoA + H+ + N-acetyl-LTE4  (cytosol)
   Genes: NAA50

563. MAR01088_EXP_17, EC 2.3.1.-
   CoA + H+ + N-acetyl-LTE4 → acetyl-CoA + leukotriene E4  (cytosol)
   Genes: NAA50

564. (reversible), EC 2.3.1.-
   acetyl-CoA + leukotriene E4 → CoA + H+ + N-acetyl-LTE4  (cytosol)
   Genes: NAA60

565. MAR01088_EXP_18, EC 2.3.1.-
   CoA + H+ + N-acetyl-LTE4 → acetyl-CoA + leukotriene E4  (cytosol)
   Genes: NAA60

566. (reversible), EC 2.3.1.-
   acetyl-CoA + leukotriene E4 → CoA + H+ + N-acetyl-LTE4  (cytosol)
   Genes: LPGAT1

567. MAR01088_EXP_19, EC 2.3.1.-
   CoA + H+ + N-acetyl-LTE4 → acetyl-CoA + leukotriene E4  (cytosol)
   Genes: LPGAT1

568. (reversible), EC 2.3.1.-
   acetyl-CoA + leukotriene E4 → CoA + H+ + N-acetyl-LTE4  (cytosol)
   Genes: HHAT

569. MAR01088_EXP_2, EC 2.3.1.-
   CoA + H+ + N-acetyl-LTE4 → acetyl-CoA + leukotriene E4  (cytosol)
   Genes: HHAT

570. (reversible), EC 2.3.1.-
   acetyl-CoA + leukotriene E4 → CoA + H+ + N-acetyl-LTE4  (cytosol)
   Genes: MBOAT7

571. MAR01088_EXP_20, EC 2.3.1.-
   CoA + H+ + N-acetyl-LTE4 → acetyl-CoA + leukotriene E4  (cytosol)
   Genes: MBOAT7

572. (reversible), EC 2.3.1.-
   acetyl-CoA + leukotriene E4 → CoA + H+ + N-acetyl-LTE4  (cytosol)
   Genes: PLAAT2

573. MAR01088_EXP_21, EC 2.3.1.-
   CoA + H+ + N-acetyl-LTE4 → acetyl-CoA + leukotriene E4  (cytosol)
   Genes: PLAAT2

574. (reversible), EC 2.3.1.-
   acetyl-CoA + leukotriene E4 → CoA + H+ + N-acetyl-LTE4  (cytosol)
   Genes: NAT10

575. MAR01088_EXP_22, EC 2.3.1.-
   CoA + H+ + N-acetyl-LTE4 → acetyl-CoA + leukotriene E4  (cytosol)
   Genes: NAT10

576. (reversible), EC 2.3.1.-
   acetyl-CoA + leukotriene E4 → CoA + H+ + N-acetyl-LTE4  (cytosol)
   Genes: ZDHHC4

577. MAR01088_EXP_23, EC 2.3.1.-
   CoA + H+ + N-acetyl-LTE4 → acetyl-CoA + leukotriene E4  (cytosol)
   Genes: ZDHHC4

578. (reversible), EC 2.3.1.-
   acetyl-CoA + leukotriene E4 → CoA + H+ + N-acetyl-LTE4  (cytosol)
   Genes: ESCO1

579. MAR01088_EXP_24, EC 2.3.1.-
   CoA + H+ + N-acetyl-LTE4 → acetyl-CoA + leukotriene E4  (cytosol)
   Genes: ESCO1

580. (reversible), EC 2.3.1.-
   acetyl-CoA + leukotriene E4 → CoA + H+ + N-acetyl-LTE4  (cytosol)
   Genes: MBOAT2

581. MAR01088_EXP_25, EC 2.3.1.-
   CoA + H+ + N-acetyl-LTE4 → acetyl-CoA + leukotriene E4  (cytosol)
   Genes: MBOAT2

582. (reversible), EC 2.3.1.-
   acetyl-CoA + leukotriene E4 → CoA + H+ + N-acetyl-LTE4  (cytosol)
   Genes: NAT8

583. MAR01088_EXP_26, EC 2.3.1.-
   CoA + H+ + N-acetyl-LTE4 → acetyl-CoA + leukotriene E4  (cytosol)
   Genes: NAT8

584. (reversible), EC 2.3.1.-
   acetyl-CoA + leukotriene E4 → CoA + H+ + N-acetyl-LTE4  (cytosol)
   Genes: LPCAT1

585. MAR01088_EXP_27, EC 2.3.1.-
   CoA + H+ + N-acetyl-LTE4 → acetyl-CoA + leukotriene E4  (cytosol)
   Genes: LPCAT1

586. (reversible), EC 2.3.1.-
   acetyl-CoA + leukotriene E4 → CoA + H+ + N-acetyl-LTE4  (cytosol)
   Genes: ZDHHC7

587. MAR01088_EXP_28, EC 2.3.1.-
   CoA + H+ + N-acetyl-LTE4 → acetyl-CoA + leukotriene E4  (cytosol)
   Genes: ZDHHC7

588. (reversible), EC 2.3.1.-
   acetyl-CoA + leukotriene E4 → CoA + H+ + N-acetyl-LTE4  (cytosol)
   Genes: ZDHHC5

589. MAR01088_EXP_29, EC 2.3.1.-
   CoA + H+ + N-acetyl-LTE4 → acetyl-CoA + leukotriene E4  (cytosol)
   Genes: ZDHHC5

590. (reversible), EC 2.3.1.-
   acetyl-CoA + leukotriene E4 → CoA + H+ + N-acetyl-LTE4  (cytosol)
   Genes: LPCAT2

591. MAR01088_EXP_3, EC 2.3.1.-
   CoA + H+ + N-acetyl-LTE4 → acetyl-CoA + leukotriene E4  (cytosol)
   Genes: LPCAT2

592. (reversible), EC 2.3.1.-
   acetyl-CoA + leukotriene E4 → CoA + H+ + N-acetyl-LTE4  (cytosol)
   Genes: ZDHHC1

593. MAR01088_EXP_30, EC 2.3.1.-
   CoA + H+ + N-acetyl-LTE4 → acetyl-CoA + leukotriene E4  (cytosol)
   Genes: ZDHHC1

594. (reversible), EC 2.3.1.-
   acetyl-CoA + leukotriene E4 → CoA + H+ + N-acetyl-LTE4  (cytosol)
   Genes: ZDHHC12

595. MAR01088_EXP_31, EC 2.3.1.-
   CoA + H+ + N-acetyl-LTE4 → acetyl-CoA + leukotriene E4  (cytosol)
   Genes: ZDHHC12

596. (reversible), EC 2.3.1.-
   acetyl-CoA + leukotriene E4 → CoA + H+ + N-acetyl-LTE4  (cytosol)
   Genes: ZDHHC3

597. MAR01088_EXP_32, EC 2.3.1.-
   CoA + H+ + N-acetyl-LTE4 → acetyl-CoA + leukotriene E4  (cytosol)
   Genes: ZDHHC3

598. (reversible), EC 2.3.1.-
   acetyl-CoA + leukotriene E4 → CoA + H+ + N-acetyl-LTE4  (cytosol)
   Genes: ZDHHC19

599. MAR01088_EXP_33, EC 2.3.1.-
   CoA + H+ + N-acetyl-LTE4 → acetyl-CoA + leukotriene E4  (cytosol)
   Genes: ZDHHC19

600. (reversible), EC 2.3.1.-
   acetyl-CoA + leukotriene E4 → CoA + H+ + N-acetyl-LTE4  (cytosol)
   Genes: NAT16

601. MAR01088_EXP_34, EC 2.3.1.-
   CoA + H+ + N-acetyl-LTE4 → acetyl-CoA + leukotriene E4  (cytosol)
   Genes: NAT16

602. (reversible), EC 2.3.1.-
   acetyl-CoA + leukotriene E4 → CoA + H+ + N-acetyl-LTE4  (cytosol)
   Genes: ZDHHC16

603. MAR01088_EXP_35, EC 2.3.1.-
   CoA + H+ + N-acetyl-LTE4 → acetyl-CoA + leukotriene E4  (cytosol)
   Genes: ZDHHC16

604. (reversible), EC 2.3.1.-
   acetyl-CoA + leukotriene E4 → CoA + H+ + N-acetyl-LTE4  (cytosol)
   Genes: ESCO2

605. MAR01088_EXP_36, EC 2.3.1.-
   CoA + H+ + N-acetyl-LTE4 → acetyl-CoA + leukotriene E4  (cytosol)
   Genes: ESCO2

606. (reversible), EC 2.3.1.-
   acetyl-CoA + leukotriene E4 → CoA + H+ + N-acetyl-LTE4  (cytosol)
   Genes: MBOAT1

607. MAR01088_EXP_37, EC 2.3.1.-
   CoA + H+ + N-acetyl-LTE4 → acetyl-CoA + leukotriene E4  (cytosol)
   Genes: MBOAT1

608. (reversible), EC 2.3.1.-
   acetyl-CoA + leukotriene E4 → CoA + H+ + N-acetyl-LTE4  (cytosol)
   Genes: LCLAT1

609. MAR01088_EXP_38, EC 2.3.1.-
   CoA + H+ + N-acetyl-LTE4 → acetyl-CoA + leukotriene E4  (cytosol)
   Genes: LCLAT1

610. (reversible), EC 2.3.1.-
   acetyl-CoA + leukotriene E4 → CoA + H+ + N-acetyl-LTE4  (cytosol)
   Genes: NAA20

611. MAR01088_EXP_39, EC 2.3.1.-
   CoA + H+ + N-acetyl-LTE4 → acetyl-CoA + leukotriene E4  (cytosol)
   Genes: NAA20

612. (reversible), EC 2.3.1.-
   acetyl-CoA + leukotriene E4 → CoA + H+ + N-acetyl-LTE4  (cytosol)
   Genes: NAT14

613. MAR01088_EXP_4, EC 2.3.1.-
   CoA + H+ + N-acetyl-LTE4 → acetyl-CoA + leukotriene E4  (cytosol)
   Genes: NAT14

614. (reversible), EC 2.3.1.-
   acetyl-CoA + leukotriene E4 → CoA + H+ + N-acetyl-LTE4  (cytosol)
   Genes: ZDHHC24

615. MAR01088_EXP_40, EC 2.3.1.-
   CoA + H+ + N-acetyl-LTE4 → acetyl-CoA + leukotriene E4  (cytosol)
   Genes: ZDHHC24

616. (reversible), EC 2.3.1.-
   acetyl-CoA + leukotriene E4 → CoA + H+ + N-acetyl-LTE4  (cytosol)
   Genes: ZDHHC14

617. MAR01088_EXP_41, EC 2.3.1.-
   CoA + H+ + N-acetyl-LTE4 → acetyl-CoA + leukotriene E4  (cytosol)
   Genes: ZDHHC14

618. (reversible), EC 2.3.1.-
   acetyl-CoA + leukotriene E4 → CoA + H+ + N-acetyl-LTE4  (cytosol)
   Genes: ZDHHC21

619. MAR01088_EXP_42, EC 2.3.1.-
   CoA + H+ + N-acetyl-LTE4 → acetyl-CoA + leukotriene E4  (cytosol)
   Genes: ZDHHC21

620. (reversible), EC 2.3.1.-
   acetyl-CoA + leukotriene E4 → CoA + H+ + N-acetyl-LTE4  (cytosol)
   Genes: LPCAT4

621. MAR01088_EXP_43, EC 2.3.1.-
   CoA + H+ + N-acetyl-LTE4 → acetyl-CoA + leukotriene E4  (cytosol)
   Genes: LPCAT4

622. (reversible), EC 2.3.1.-
   acetyl-CoA + leukotriene E4 → CoA + H+ + N-acetyl-LTE4  (cytosol)
   Genes: ZDHHC13

623. MAR01088_EXP_44, EC 2.3.1.-
   CoA + H+ + N-acetyl-LTE4 → acetyl-CoA + leukotriene E4  (cytosol)
   Genes: ZDHHC13

624. (reversible), EC 2.3.1.-
   acetyl-CoA + leukotriene E4 → CoA + H+ + N-acetyl-LTE4  (cytosol)
   Genes: ZDHHC22

625. MAR01088_EXP_45, EC 2.3.1.-
   CoA + H+ + N-acetyl-LTE4 → acetyl-CoA + leukotriene E4  (cytosol)
   Genes: ZDHHC22

626. (reversible), EC 2.3.1.-
   acetyl-CoA + leukotriene E4 → CoA + H+ + N-acetyl-LTE4  (cytosol)
   Genes: MBOAT4

627. MAR01088_EXP_46, EC 2.3.1.-
   CoA + H+ + N-acetyl-LTE4 → acetyl-CoA + leukotriene E4  (cytosol)
   Genes: MBOAT4

628. (reversible), EC 2.3.1.-
   acetyl-CoA + leukotriene E4 → CoA + H+ + N-acetyl-LTE4  (cytosol)
   Genes: ZDHHC20

629. MAR01088_EXP_47, EC 2.3.1.-
   CoA + H+ + N-acetyl-LTE4 → acetyl-CoA + leukotriene E4  (cytosol)
   Genes: ZDHHC20

630. (reversible), EC 2.3.1.-
   acetyl-CoA + leukotriene E4 → CoA + H+ + N-acetyl-LTE4  (cytosol)
   Genes: DGAT2L6

631. MAR01088_EXP_48, EC 2.3.1.-
   CoA + H+ + N-acetyl-LTE4 → acetyl-CoA + leukotriene E4  (cytosol)
   Genes: DGAT2L6

632. (reversible), EC 2.3.1.-
   acetyl-CoA + leukotriene E4 → CoA + H+ + N-acetyl-LTE4  (cytosol)
   Genes: ZDHHC23

633. MAR01088_EXP_49, EC 2.3.1.-
   CoA + H+ + N-acetyl-LTE4 → acetyl-CoA + leukotriene E4  (cytosol)
   Genes: ZDHHC23

634. (reversible), EC 2.3.1.-
   acetyl-CoA + leukotriene E4 → CoA + H+ + N-acetyl-LTE4  (cytosol)
   Genes: SH3GLB1

635. MAR01088_EXP_5, EC 2.3.1.-
   CoA + H+ + N-acetyl-LTE4 → acetyl-CoA + leukotriene E4  (cytosol)
   Genes: SH3GLB1

636. (reversible), EC 2.3.1.-
   acetyl-CoA + leukotriene E4 → CoA + H+ + N-acetyl-LTE4  (cytosol)
   Genes: SATL1

637. MAR01088_EXP_50, EC 2.3.1.-
   CoA + H+ + N-acetyl-LTE4 → acetyl-CoA + leukotriene E4  (cytosol)
   Genes: SATL1

638. (reversible), EC 2.3.1.-
   acetyl-CoA + leukotriene E4 → CoA + H+ + N-acetyl-LTE4  (cytosol)
   Genes: ZDHHC17

639. MAR01088_EXP_51, EC 2.3.1.-
   CoA + H+ + N-acetyl-LTE4 → acetyl-CoA + leukotriene E4  (cytosol)
   Genes: ZDHHC17

640. (reversible), EC 2.3.1.-
   acetyl-CoA + leukotriene E4 → CoA + H+ + N-acetyl-LTE4  (cytosol)
   Genes: ZDHHC9

641. MAR01088_EXP_52, EC 2.3.1.-
   CoA + H+ + N-acetyl-LTE4 → acetyl-CoA + leukotriene E4  (cytosol)
   Genes: ZDHHC9

642. (reversible), EC 2.3.1.-
   acetyl-CoA + leukotriene E4 → CoA + H+ + N-acetyl-LTE4  (cytosol)
   Genes: ZDHHC11

643. MAR01088_EXP_53, EC 2.3.1.-
   CoA + H+ + N-acetyl-LTE4 → acetyl-CoA + leukotriene E4  (cytosol)
   Genes: ZDHHC11

644. (reversible), EC 2.3.1.-
   acetyl-CoA + leukotriene E4 → CoA + H+ + N-acetyl-LTE4  (cytosol)
   Genes: GLYATL3

645. MAR01088_EXP_54, EC 2.3.1.-
   CoA + H+ + N-acetyl-LTE4 → acetyl-CoA + leukotriene E4  (cytosol)
   Genes: GLYATL3

646. (reversible), EC 2.3.1.-
   acetyl-CoA + leukotriene E4 → CoA + H+ + N-acetyl-LTE4  (cytosol)
   Genes: ZDHHC18

647. MAR01088_EXP_55, EC 2.3.1.-
   CoA + H+ + N-acetyl-LTE4 → acetyl-CoA + leukotriene E4  (cytosol)
   Genes: ZDHHC18

648. (reversible), EC 2.3.1.-
   acetyl-CoA + leukotriene E4 → CoA + H+ + N-acetyl-LTE4  (cytosol)
   Genes: ZDHHC11B

649. MAR01088_EXP_56, EC 2.3.1.-
   CoA + H+ + N-acetyl-LTE4 → acetyl-CoA + leukotriene E4  (cytosol)
   Genes: ZDHHC11B

650. (reversible), EC 2.3.1.-
   acetyl-CoA + leukotriene E4 → CoA + H+ + N-acetyl-LTE4  (cytosol)
   Genes: NAA80

651. MAR01088_EXP_57, EC 2.3.1.-
   CoA + H+ + N-acetyl-LTE4 → acetyl-CoA + leukotriene E4  (cytosol)
   Genes: NAA80

652. (reversible), EC 2.3.1.-
   acetyl-CoA + leukotriene E4 → CoA + H+ + N-acetyl-LTE4  (cytosol)
   Genes: ZDHHC8

653. MAR01088_EXP_6, EC 2.3.1.-
   CoA + H+ + N-acetyl-LTE4 → acetyl-CoA + leukotriene E4  (cytosol)
   Genes: ZDHHC8

654. (reversible), EC 2.3.1.-
   acetyl-CoA + leukotriene E4 → CoA + H+ + N-acetyl-LTE4  (cytosol)
   Genes: PNPLA3

655. MAR01088_EXP_7, EC 2.3.1.-
   CoA + H+ + N-acetyl-LTE4 → acetyl-CoA + leukotriene E4  (cytosol)
   Genes: PNPLA3

656. (reversible), EC 2.3.1.-
   acetyl-CoA + leukotriene E4 → CoA + H+ + N-acetyl-LTE4  (cytosol)
   Genes: NAA10

657. MAR01088_EXP_8, EC 2.3.1.-
   CoA + H+ + N-acetyl-LTE4 → acetyl-CoA + leukotriene E4  (cytosol)
   Genes: NAA10

658. (reversible), EC 2.3.1.-
   acetyl-CoA + leukotriene E4 → CoA + H+ + N-acetyl-LTE4  (cytosol)
   Genes: PORCN

659. MAR01088_EXP_9, EC 2.3.1.-
   CoA + H+ + N-acetyl-LTE4 → acetyl-CoA + leukotriene E4  (cytosol)
   Genes: PORCN

660. acetyl-CoA:acetyl-CoA C-acetyltransferase (reversible), EC 2.3.1.9
   2 acetyl-CoA → acetoacetyl-CoA + CoA  (cytosol)
   Genes: ACAT2

661. acetyl-CoA:acetyl-CoA C-acetyltransferase, EC 2.3.1.9
   acetoacetyl-CoA + CoA → 2 acetyl-CoA  (cytosol)
   Genes: ACAT2

662. acetyl-CoA:acetoacetyl-CoA C-acetyltransferase (thioester-hydrolysing, carboxymethyl-forming), EC 2.3.3.10
   acetoacetyl-CoA + acetyl-CoA + H2O → CoA + H+ + HMG-CoA  (cytosol)
   Genes: HMGCS1

663. (R)-Mevalonate:NADP+ oxidoreductase (CoA acylating), EC 1.1.1.34
   2 H+ + HMG-CoA + 2 NADPH → (R)-mevalonate + CoA + 2 NADP+  (cytosol)
   Genes: HMGCR

664. ATP:(R)-mevalonate 5-phosphotransferase, EC 2.7.1.36
   (R)-mevalonate + ATP → (R)-5-phosphomevalonate + ADP + H+  (cytosol)
   Genes: MVK

665. ATP:(R)-5-phosphomevalonate phosphotransferase (reversible), EC 2.7.4.2
   (R)-5-phosphomevalonate + ATP → (R)-5-diphosphomevalonate + ADP  (cytosol)
   Genes: PMVK

666. ATP:(R)-5-phosphomevalonate phosphotransferase, EC 2.7.4.2
   (R)-5-diphosphomevalonate + ADP → (R)-5-phosphomevalonate + ATP  (cytosol)
   Genes: PMVK

667. ATP:(R)-5-diphosphomevalonate carboxy-lyase (adding ATP, EC 4.1.1.33
   (R)-5-diphosphomevalonate + ATP → ADP + CO2 + isopentenyl-pPP + Pi  (cytosol)
   Genes: MVD

668. isopentenyl-diphosphate Delta3-Delta2-isomerase, EC 5.3.3.2
   isopentenyl-pPP → dimethylallyl-PP  (cytosol)
   Genes: IDI1

669. Dimethylallyl-diphosphate:isopentenyl-diphosphate dimethylallyltranstransferase, EC 2.5.1.1, 2.5.1.10, 2.5.1.29
   dimethylallyl-PP + isopentenyl-pPP → geranyl-PP + PPi  (cytosol)
   Genes: GGPS1

670. Geranyl-diphosphate:isopentenyl-diphosphate geranyltrans-transferase, EC 2.5.1.1, 2.5.1.10, 2.5.1.29
   geranyl-PP + isopentenyl-pPP → farnesyl-PP + PPi  (cytosol)
   Genes: GGPS1

671. farnesyl-diphosphate:farnesyl-diphosphate farnesyltransferase, EC 2.5.1.21
   2 farnesyl-PP → PPi + presqualene-PP  (cytosol)
   Genes: FDFT1

672. presqualene-diphosphate diphosphate-lyase (reducing, squalene-forming), EC 2.5.1.21
   H+ + NADPH + presqualene-PP → NADP+ + PPi + squalene  (cytosol)
   Genes: FDFT1

673. squalene,NADPH-hemoprotein:oxygen oxidoreductase (2,3-epoxidizing), EC 1.14.13.132
   H+ + NADPH + O2 + squalene → H2O + NADP+ + squalene 2,3-oxide  (cytosol)
   Genes: SQLE

674. (S)-2,3-Epoxysqualene mutase (cyclizing, lanosterol-forming), EC 5.4.99.7
   squalene 2,3-oxide → lanosterol  (cytosol)
   Genes: LSS

675. MAR01477, EC 1.14.13.70
   H+ + lanosterol + NADPH + O2 → 4,4-dimethyl-14alpha-hydroxymethyl-5alpha-cholesta-8,24-dien-3beta-ol + H2O + NADP+  (cytosol)
   Genes: CYP51A1

676. MAR01478, EC 1.14.13.70
   4,4-dimethyl-14alpha-hydroxymethyl-5alpha-cholesta-8,24-dien-3beta-ol + H+ + NADPH + O2 → 4,4-dimethyl-14alpha-formyl-5alpha-cholesta-8,24-dien-3beta-ol + 2 H2O + NADP+  (cytosol)
   Genes: CYP51A1

677. lanosterol,[reduced NADPH---hemoprotein reductase]:oxygen oxidoreductase (14-methyl cleaving), EC 1.14.13.70
   4,4-dimethyl-14alpha-formyl-5alpha-cholesta-8,24-dien-3beta-ol + NADPH + O2 → 4,4-dimethyl-5alpha-cholesta-8,14,24-trien-3beta-ol + formate + H2O + NADP+  (cytosol)
   Genes: CYP51A1

678. 4,4-dimethyl-5a-cholesta-8,24-dien-3b-ol:NADP+ D14-oxidoreductase, EC 1.3.1.70
   4,4-dimethyl-5alpha-cholesta-8,14,24-trien-3beta-ol + H+ + NADPH → 14-demethyllanosterol + NADP+  (cytosol)
   Genes: LBR

679. 14-demethyllanosterol,ferrocytochrome-b5:oxygen oxidoreductase (hydroxylating), EC 1.14.13.72
   14-demethyllanosterol + H+ + NADPH + O2 → 4alpha-hydroxymethyl-4beta-methyl-5alpha-cholesta-8,24-dien-3beta-ol + H2O + NADP+  (cytosol)
   Genes: MSMO1

680. MAR01493_EXP_1, EC 1.14.13.72
   4alpha-hydroxymethyl-4beta-methyl-5alpha-cholesta-8,24-dien-3beta-ol + H+ + NADPH + O2 → 4alpha-formyl-4beta-methyl-5alpha-cholesta-8,24-dien-3beta-ol + 2 H2O + NADP+  (cytosol)
   Genes: MSMO1

681. MAR01494_EXP_1, EC 1.14.13.72
   4alpha-formyl-4beta-methyl-5alpha-cholesta-8,24-dien-3beta-ol + H+ + NADPH + O2 → 4alpha-carboxy-4beta-methyl-5alpha-cholesta-8,24-dien-3beta-ol + H2O + NADP+  (cytosol)
   Genes: MSMO1

682. MAR01495, EC 1.1.1.170
   4alpha-carboxy-4beta-methyl-5alpha-cholesta-8,24-dien-3beta-ol + NADP+ → 3-keto-4-methylzymosterol + CO2 + H+ + NADPH  (cytosol)
   Genes: NSDHL

683. 4alpha-methylzymosterol:NADP+ 3-oxidoreductase, EC 1.1.1.270
   3-keto-4-methylzymosterol + 3 H+ + NADP+ → 4alpha-methylzymosterol + NADPH  (cytosol)
   Genes: HSD17B7

684. 4alpha-methylzymosterol:NADP+ 3-oxidoreductase (reversible), EC 1.1.1.270
   4alpha-methylzymosterol + NADPH → 3-keto-4-methylzymosterol + 3 H+ + NADP+  (cytosol)
   Genes: HSD17B7

685. MAR01502_EXP_1, EC 1.14.13.72
   4alpha-methylzymosterol + H+ + NADPH + O2 → 4alpha-hydroxymethyl-5alpha-cholesta-8,24-dien-3beta-ol + H2O + NADP+  (cytosol)
   Genes: MSMO1

686. MAR01503_EXP_1, EC 1.14.13.72
   4alpha-hydroxymethyl-5alpha-cholesta-8,24-dien-3beta-ol + H+ + NADPH + O2 → 4alpha-formyl-5alpha-cholesta-8,24-dien-3beta-ol + 2 H2O + NADP+  (cytosol)
   Genes: MSMO1

687. MAR01504_EXP_1, EC 1.14.13.72
   4alpha-formyl-5alpha-cholesta-8,24-dien-3beta-ol + H+ + NADPH + O2 → 4alpha-carboxy-5alpha-cholesta-8,24-dien-3beta-ol + H2O + NADP+  (cytosol)
   Genes: MSMO1

688. MAR01505, EC 1.1.1.170
   4alpha-carboxy-5alpha-cholesta-8,24-dien-3beta-ol + NADP+ → 5alpha-cholesta-8,24-dien-3-one + CO2 + H+ + NADPH  (cytosol)
   Genes: NSDHL

689. MAR01509, EC 1.1.1.270
   5alpha-cholesta-8,24-dien-3-one + H+ + NADPH → NADP+ + zymosterol  (cytosol)
   Genes: HSD17B7

690. delta8,24-Cholestadien-3beta-ol delta7-delta8-isomerase, EC 5.3.3.5
   zymosterol → 5alpha-cholesta-7,24-dien-3beta-ol  (cytosol)
   Genes: EBP

691. MAR01516, EC 1.14.21.6
   5alpha-cholesta-7,24-dien-3beta-ol + H+ + NADPH + O2 → 7-dehydrodesmosterol + 2 H2O + NADP+  (cytosol)
   Genes: SC5D

692. MAR01519, EC 1.3.1.21
   7-dehydrodesmosterol + H+ + NADPH → desmosterol + NADP+  (cytosol)
   Genes: DHCR7

693. cholesterol:NADP+ Delta24-oxidoreductase, EC 1.3.1.72
   desmosterol + H+ + NADPH → cholesterol + NADP+  (cytosol)
   Genes: DHCR24

694. Phosphatidylcholine:sterol O-acyltransferase, EC 2.3.1.43
   cholesterol + PC-LD pool → 2-lysolecithin pool + cholesterol-ester pool  (cytosol)
   Genes: LCAT

695. Acyl-CoA:1-acyl-sn-glycero-3-phosphocholine O-acyltransferase, EC 2.3.1.23
   2-lysolecithin pool + acyl-CoA pool → CoA + PC-LD pool  (cytosol)
   Genes: LPCAT2

696. phosphatidylcholine phosphatidohydrolase, EC 3.1.4.4
   H2O + PC-LD pool → choline + H+ + phosphatidate-LD-PC pool  (cytosol)
   Genes: PLD2

697. MAR04696, EC 1.1.99.1
   choline + NAD+ → betaine_aldehyde + H+ + NADH  (cytosol)
   Genes: CHDH

698. p-cumic alcohol:NAD+ oxidoreductase, EC 1.2.1.8
   betaine_aldehyde + H2O + NAD+ → betaine + 2 H+ + NADH  (cytosol)
   Genes: ALDH7A1

699. Trimethylaminoacetate:L-homosysteine S-methyltransferase, EC 2.1.1.5
   betaine + homocysteine → dimethylglycine + methionine  (cytosol)
   Genes: BHMT2

700. N,N-dimethylglycine,5,6,7,8-tetrahydrofolate:electron-transferflavoprotein oxidoreductase (demethylating,5,10-methylenetetrahydrofolate-forming) (reversible), EC 1.5.8.4
   dimethylglycine + H2O + NADP+ → formaldehyde + H+ + NADPH + sarcosine  (cytosol)
   Genes: PDPR

701. S-(hydroxymethyl)glutathione formaldehyde-lyase (glutathione-forming), EC 4.4.1.22
   formaldehyde + GSH → hydroxymethylglutathione  (cytosol)
   Genes: HMGCL

702. S-(hydroxymethyl)glutathione dehydrogenase (reversible), EC 1.1.1.284
   hydroxymethylglutathione + NAD+ → formylglutathione + H+ + NADH  (cytosol)
   Genes: ADH5